Pantothenate and CoA biosynthesis - Proteus sp. NMG38-2
KEGG pathway pron00770
Organism: Proteus sp. NMG38-2 (Prokaryotes > Bacteria > Enterobacteria > Proteus)
Derived from the reference map by orthology, which does not show that the pathway is active here.
Only part of this genome's gene assignments is listed here.
Class: Metabolism > Metabolism of cofactors and vitamins

Pantothenate biosynthesis, valine/L-aspartate => pantothenate (module M00119, complete in this genome)
Step 1: L-Valine <=> 3-Methyl-2-oxobutanoic acid. L-Valine + 2-Oxoglutarate <=> 3-Methyl-2-oxobutanoic acid + L-Glutamate (R01214, EC 2.6.1.42). Catalysed by branched-chain amino acid aminotransferase: LG402_00915.
Step 2: 3-Methyl-2-oxobutanoic acid => 2-Dehydropantoate. 5,10-Methylenetetrahydrofolate + 3-Methyl-2-oxobutanoic acid + H2O <=> Tetrahydrofolate + 2-Dehydropantoate (R01226, EC 2.1.2.11). Catalysed by 3-methyl-2-oxobutanoate hydroxymethyltransferase: panB (LG402_04095).
Step 3: 2-Dehydropantoate <=> (R)-Pantoate. (R)-Pantoate + NADP+ <=> 2-Dehydropantoate + NADPH + H+ (R02472, EC 1.1.1.169). Catalysed by 2-dehydropantoate 2-reductase: panE (LG402_03620).
Step 4: New starting compound: L-Aspartate => beta-Alanine. L-Aspartate <=> beta-Alanine + CO2 (R00489, EC 4.1.1.11). Catalysed by aspartate 1-decarboxylase: panD (LG402_04085).
Step 5: (R)-Pantoate + beta-Alanine => Pantothenate. ATP + (R)-Pantoate + beta-Alanine <=> AMP + Diphosphate + Pantothenate (R02473, EC 6.3.2.1). Catalysed by pantoate--beta-alanine ligase: panC (LG402_04090).

Coenzyme A biosynthesis, pantothenate => CoA (module M00120, complete in this genome)
Step 1: Pantothenate => D-4'-Phosphopantothenate. ATP + Pantothenate <=> ADP + D-4'-Phosphopantothenate (R03018, EC 2.7.1.33). Catalysed by type I pantothenate kinase: coaA (LG402_00610).
Step 2: D-4'-Phosphopantothenate => (R)-4'-Phosphopantothenoyl-L-cysteine. Reaction R04230 or R04231.
Step 3: (R)-4'-Phosphopantothenoyl-L-cysteine => Pantetheine 4'-phosphate. Reaction R03269.
Step 4: Pantetheine 4'-phosphate <=> Dephospho-CoA. ATP + Pantetheine 4'-phosphate <=> Diphosphate + Dephospho-CoA (R03035, EC 2.7.7.3). Catalysed by pantetheine-phosphate adenylyltransferase: coaD (LG402_00130).
Step 5: Dephospho-CoA => CoA. ATP + Dephospho-CoA <=> ADP + CoA (R00130, EC 2.7.1.24). Catalysed by dephospho-CoA kinase: coaE (LG402_14825).

Further reactions
Pantetheine 4'-phosphate <=> Dephospho-CoA. Dephospho-CoA + H2O <=> Pantetheine 4'-phosphate + AMP (R03036, EC 3.6.1.9). Catalysed by nucleoside triphosphate diphosphatase: mazG (LG402_04300).
CoA + Apo-[acyl-carrier protein] => Acyl-carrier protein + Adenosine 3',5'-bisphosphate. CoA + Apo-[acyl-carrier protein] <=> Adenosine 3',5'-bisphosphate + Acyl-carrier protein (R01625, EC 2.7.8.7). Catalysed by holo-[acyl-carrier protein] synthase: acpS (LG402_14080).
Pyruvate => (S)-2-Acetolactate. (S)-2-Acetolactate + CO2 <=> 2 Pyruvate (R00226, EC 2.2.1.6). Catalysed by acetolactate synthase I/III small subunit: ilvN (LG402_01970); acetolactate synthase II small subunit: ilvM (LG402_00910).
(S)-2-Acetolactate => (R)-2,3-Dihydroxy-3-methylbutanoate. (R)-2,3-Dihydroxy-3-methylbutanoate + NADP+ <=> (S)-2-Acetolactate + NADPH + H+ (R04439, EC 1.1.1.86). Catalysed by ketol-acid reductoisomerase: ilvC (LG402_00935).
(R)-2,3-Dihydroxy-3-methylbutanoate => 3-Methyl-2-oxobutanoic acid. (R)-2,3-Dihydroxy-3-methylbutanoate <=> 3-Methyl-2-oxobutanoic acid + H2O (R04441, EC 4.2.1.9). Catalysed by dihydroxy-acid dehydratase: ilvD (LG402_00920).
Pantetheine => Pantetheine 4'-phosphate. ATP + Pantetheine <=> ADP + Pantetheine 4'-phosphate (R02971, EC 2.7.1.33). Catalysed by type I pantothenate kinase: coaA.
N-((R)-Pantothenoyl)-L-cysteine => (R)-4'-Phosphopantothenoyl-L-cysteine. ATP + N-((R)-Pantothenoyl)-L-cysteine <=> ADP + (R)-4'-Phosphopantothenoyl-L-cysteine (R04391, EC 2.7.1.33). Catalysed by type I pantothenate kinase: coaA.

Modules complete in this genome
Valine/isoleucine biosynthesis, pyruvate => valine / 2-oxobutanoate => isoleucine (M00019)
Pantothenate biosynthesis, valine/L-aspartate => pantothenate (M00119)
Coenzyme A biosynthesis, pantothenate => CoA (M00120)
